OGalacModel (HelgeMonsson/MasterThesis): Transport, Outer Membrane
Organism: Escherichia coli str. K-12 substr. MG1655
57 reactions and 27 genes.
The model file names no subsystems; reactions are grouped by the subsystem or pathway that their identifiers have in BiGG, VMH, KEGG or MetaCyc, so a group may be only a fragment of its pathway.

1. 1,4-alpha-D-glucan transport via diffusion (extracellular to periplasm) irreversible, EC 2.4.1.161
   1,4-alpha-D-glucan [extracellular space] → 1,4-alpha-D-glucan [periplasm]
   Genes: lamB

2. 2-Deoxy-D-glucose transport via diffusion (extracellular)
   2 Deoxy D glucose [extracellular space] ⇌ 2 Deoxy D glucose [periplasm]
   Genes: ompN or phoE or ompC or ompF

3. P-aminobenzoyl glutamate transport via diffusion (extracellular to periplasm)
   4-aminobenzoyl-glutamate [extracellular space] ⇌ 4-aminobenzoyl-glutamate [periplasm]
   Genes: phoE or ompN or ompC or ompF

4. N-acetylneuraminate transport via diffusion (extracellular to periplasm)
   N-Acetylneuraminate [extracellular space] ⇌ N-Acetylneuraminate [periplasm]
   Genes: nanC or ompF or ompC

5. Adenosine transport via diffusion (extracellular to periplasm)
   Adenosine [extracellular space] ⇌ Adenosine [periplasm]
   Genes: tsx

6. Adenosylcobalimin transport via ton system (extermal)
   Adenosylcobalamin [extracellular space] + H+ [periplasm] → Adenosylcobalamin [periplasm] + H+ [cytosol]
   Genes: tonB and exbD and exbB and btuB

7. Ai2 transport, outer membrane
   (2R,4S)-2-methyl-2,3,3,4-tetrahydroxytetrahydrofuran [extracellular space] ⇌ (2R,4S)-2-methyl-2,3,3,4-tetrahydroxytetrahydrofuran [periplasm]
   Genes: ompC or ompF or phoE or ompN

8. Aerobactin secretion (to extracellular)
   Aerobactin minus Fe3 [periplasm] + H+ [periplasm] → Aerobactin minus Fe3 [extracellular space] + H+ [cytosol]

9. Aerobactin transport via ton system (extracellular)
   Aerobactin [extracellular space] + H+ [periplasm] → Aerobactin [periplasm] + H+ [cytosol]

10. Cobinamide transport via ton system (extermal)
   Cobinamide [extracellular space] + H+ [periplasm] → Cobinamide [periplasm] + H+ [cytosol]
   Genes: tonB and exbD and exbB and btuB

11. Cob(1)alamin transport via ton system (extermal)
   Cob(I)alamin [extracellular space] + H+ [periplasm] → Cob(I)alamin [periplasm] + H+ [cytosol]
   Genes: tonB and exbD and exbB and btuB

12. Methane Transport(extracellular via diffusion)
   Methane [extracellular space] ⇌ Methane [periplasm]

13. Chloramphenicol transport via TolC system
   Chloramphenicol [periplasm] + H+ [periplasm] → Chloramphenicol [extracellular space] + H+ [cytosol]
   Genes: (acrA and tolC and acrD) or (acrA and tolC and acrB)

14. Coprogen transport via ton system (extracellular)
   Coprogen [extracellular space] + H+ [periplasm] → Coprogen [periplasm] + H+ [cytosol]
   Genes: fhuE and tonB and exbD and exbB

15. Cesium transport via diffusion
   Cesium ion [extracellular space] ⇌ Cesium ion [periplasm]
   Genes: ompF or ompC or phoE or ompN

16. Copper transport out via proton antiport
   Cu+ [cytosol] + H+ [extracellular space] → Cu+ [extracellular space] + H+ [cytosol]
   Genes: cusC and cusB and cusF and cusA

17. Deoxyadenosine transport via diffusion (extracellular to periplasm)
   Deoxyadenosine [extracellular space] ⇌ Deoxyadenosine [periplasm]
   Genes: tsx

18. Deoxycytidine transport via diffusion (extracellular to periplasm)
   Deoxycytidine [extracellular space] ⇌ Deoxycytidine [periplasm]
   Genes: tsx

19. Fatty acid (dodecanoate) transport via facilitated irreversible diffusion (extracellular to periplasm)
   Dodecanoate (n-C12:0) [extracellular space] → Dodecanoate (n-C12:0) [periplasm]
   Genes: fadL

20. 2,3-dihydroxypropane 1-sulfonate transport via diffusion
   2,3-Dihydroxypropane-1-sulfonate [extracellular space] ⇌ 2,3-Dihydroxypropane-1-sulfonate [periplasm]
   Genes: ompL

21. Doxorubicin transport via TolC system
   Doxorubicin [periplasm] + H+ [periplasm] → Doxorubicin [extracellular space] + H+ [cytosol]
   Genes: (acrA and tolC and acrB) or (acrA and tolC and acrD)

22. Deoxyuridine transport via diffusion (extracellular to periplasm)
   Deoxyuridine [extracellular space] ⇌ Deoxyuridine [periplasm]
   Genes: tsx

23. FAD transport, outer membrane
   FAD [periplasm] ⇌ FAD [extracellular space]
   Genes: phoE or ompC or ompN or ompF

24. Ferric-dicitrate transport via ton system (extracellular)
   Fe(III)dicitrate [extracellular space] + H+ [periplasm] → Fe(III)dicitrate [periplasm] + H+ [cytosol]
   Genes: tonB and exbD and exbB and fecA

25. Ferric 2,3-dihydroxybenzoylserine transport via ton system (extracellular)
   Ferric 2,3-dihydroxybenzoylserine [extracellular space] + H+ [periplasm] → Ferric 2,3-dihydroxybenzoylserine [periplasm] + H+ [cytosol]
   Genes: (tonB and exbD and exbB and fiu) or (tonB and exbD and exbB and cirA)

26. Fe(III)hydroxamine transport via ton system (extracellular)
   Fe(III)hydroxamate [extracellular space] + H+ [periplasm] → Fe(III)hydroxamate [periplasm] + H+ [cytosol]
   Genes: tonB and exbD and exbB and fhuA

27. Ferrichrome transport via ton system (extracellular)
   Ferrichrome [extracellular space] + H+ [periplasm] → Ferrichrome [periplasm] + H+ [cytosol]
   Genes: tonB and exbD and exbB and fhuA

28. Fe-enterobactin transport via ton system (extracellular)
   Fe-enterobactin [extracellular space] + H+ [periplasm] → Fe-enterobactin [periplasm] + H+ [cytosol]
   Genes: fepA and tonB and exbD and exbB

29. Ferroxamine transport via ton system (extracellular)
   Generic ferrioxamine-Fe-III [extracellular space] + H+ [periplasm] → Generic ferrioxamine-Fe-III [periplasm] + H+ [cytosol]
   Genes: fhuA and tonB and exbD and exbB

30. FMN transport, outer membrane
   FMN [periplasm] ⇌ FMN [extracellular space]
   Genes: ompF or phoE or ompC or ompN

31. Fusidic acid transport via TolC system
   Fusidic acid [periplasm] + H+ [periplasm] → Fusidic acid [extracellular space] + H+ [cytosol]
   Genes: (acrA and tolC and acrB) or (acrA and tolC and acrD)

32. Glucose transport via diffusion (extracellular to periplasm)
   D-Glucose [extracellular space] ⇌ D-Glucose [periplasm]
   Genes: phoE or ompF or ompN or ompC

33. Guanine transport via diffusion (extracellular to periplasm)
   Guanine [extracellular space] ⇌ Guanine [periplasm]
   Genes: tsx

34. Hexadecanoate transport via facilitated irreversible diffusion (extracellular to periplasm)
   Hexadecanoate (n-C16:0) [extracellular space] → Hexadecanoate (n-C16:0) [periplasm]
   Genes: fadL

35. Hexadecenoate transport via facilitated irreversible diffusion (extracellular to periplasm)
   Hexadecenoate (n-C16:1) [extracellular space] → Hexadecenoate (n-C16:1) [periplasm]
   Genes: fadL

36. Inosine transport via diffusion (extracellular to periplasm)
   Inosine [extracellular space] ⇌ Inosine [periplasm]
   Genes: tsx

37. Maltohexaose transport via diffusion (extracellular to periplasm) irreversible
   Maltohexaose [extracellular space] → Maltohexaose [periplasm]
   Genes: lamB

38. MaltopentaoseMaltotriose transport via diffusion (extracellular to periplasm) irreversible
   Maltopentaose [extracellular space] → Maltopentaose [periplasm]
   Genes: lamB

39. Maltotriose transport via diffusion (extracellular to periplasm) irreversible
   Maltotriose [extracellular space] → Maltotriose [periplasm]
   Genes: lamB

40. MaltotetraoseMaltotriose transport via diffusion (extracellular to periplasm) irreversible
   Maltotetraose [extracellular space] → Maltotetraose [periplasm]
   Genes: lamB

41. MaltoseMaltotriose transport via diffusion (extracellular to periplasm) irreversible
   Maltose [extracellular space] → Maltose [periplasm]
   Genes: lamB

42. Methylphosphonic acid transport via diffusion (extracellular to periplasm)
   Methylphosphonic acid [extracellular space] ⇌ Methylphosphonic acid [periplasm]
   Genes: ompF or phoE or ompC or ompN

43. 1-O-methyl-Beta-D-glucuronate via diffusion (extracellular)
   1-O-methyl-Beta-D-glucuronate [extracellular space] ⇌ 1-O-methyl-Beta-D-glucuronate [periplasm]
   Genes: ompN or phoE or ompC or ompF

44. Minocycline transport via TolC system
   H+ [periplasm] + Minocycline [periplasm] → H+ [cytosol] + Minocycline [extracellular space]
   Genes: (acrA and tolC and acrD) or (acrA and tolC and acrB)

45. Myo-inositol phosphate transport via diffusion (extracellular to periplasm)
   Myo-Inositol hexakisphosphate [extracellular space] → Myo-Inositol hexakisphosphate [periplasm]

46. Octadecanoate transport via facilitated irreversible diffusion (extracellular to periplasm)
   Octadecanoate (n-C18:0) [extracellular space] → Octadecanoate (n-C18:0) [periplasm]
   Genes: fadL

47. Octadecenoate (n-C18:1) transport via facilitated irreversible diffusion (extracellular to periplasm)
   Octadecenoate (n-C18:1) [extracellular space] → Octadecenoate (n-C18:1) [periplasm]
   Genes: fadL

48. Protoheme transport irreversible out via diffusion (periplasm to extracellular)
   Protoheme [periplasm] → Protoheme [extracellular space]

49. Sulphoquinovose transport via diffusion
   Sulphoquinovose [extracellular space] ⇌ Sulphoquinovose [periplasm]
   Genes: ompL

50. Tetradecanoate transport via facilitated irreversible diffusion (extracellular to periplasm)
   Tetradecanoate (n-C14:0) [extracellular space] → Tetradecanoate (n-C14:0) [periplasm]
   Genes: fadL

51. Tetradecenoate transport via facilitated irreversible diffusion (extracellular to periplasm)
   Tetradecenoate (n-C14:1) [extracellular space] → Tetradecenoate (n-C14:1) [periplasm]
   Genes: fadL

52. Tetracycline transport via TolC system
   H+ [periplasm] + Tetracycline [periplasm] → H+ [cytosol] + Tetracycline [extracellular space]
   Genes: (acrA and tolC and acrD) or (acrA and tolC and acrB)

53. Uridine transport via diffusion (extracellular to periplasm)
   Uridine [extracellular space] ⇌ Uridine [periplasm]
   Genes: tsx

54. Novobiocin transport via diffusion (extracellular to periplasm)
   Novobiocin [extracellular space] ⇌ Novobiocin [periplasm]
   Genes: none (spontaneous)

55. Novobiocin transport via TolC system
   H+ [periplasm] + Novobiocin [periplasm] → H+ [cytosol] + Novobiocin [extracellular space]
   Genes: (acrA and tolC and acrD) or (acrA and tolC and acrB)

56. Rifampin transport via diffusion (extracellular to periplasm)
   Rifampin [extracellular space] ⇌ Rifampin [periplasm]
   Genes: none (spontaneous)

57. Rifampin transport via TolC system
   H+ [periplasm] + Rifampin [periplasm] → H+ [cytosol] + Rifampin [extracellular space]
   Genes: (acrA and tolC and acrB) or (acrA and tolC and acrD)